Squalene and cholesterol synthesis in Streptococcus pneumoniae SPAR95
Subsystem of AGORA2 Streptococcus pneumoniae SPAR95, a genome-scale metabolic model of Streptococcus pneumoniae SPAR95, version 2.01. It holds 5 reactions and 5 genes.

- CoA + H+ + Hydroxymethylglutaryl-CoA <=> Acetoacetyl-CoA + Acetyl-CoA + H2O in the cytosol. Hydroxymethylglutaryl CoA synthase (EC 2.3.3.10), encoded by SPAR95_RS11100.
- ATP + (R)-mevalonate => (R)-5-phosphonatomevalonate(3-) + ADP + H+ in the cytosol. Mevalonate Kinase (ATP) Cytosol, encoded by SPAR95_RS05015.
- (R)-5-phosphonatomevalonate(3-) + ATP => (R)-5-Diphosphomevalonate + ADP in the cytosol. Phosphomevalonate Kinase, Cytosol, encoded by SPAR95_RS05025.
- (R)-5-Diphosphomevalonate + ATP => ADP + CO2 + Isopentenyl diphosphate + phosphate in the cytosol. Diphosphomevalonate Decarboxylase, Cytosol, encoded by SPAR95_RS05020.
- Isopentenyl diphosphate <=> Dimethylallyl diphosphate in the cytosol. Isopentenyl-Diphosphate D-Isomerase (EC 5.3.3.2), encoded by SPAR95_RS05030.

Genes: SPAR95_RS05020, SPAR95_RS11100, SPAR95_RS05030, SPAR95_RS05015, SPAR95_RS05025